# Arginine and proline metabolism - Burkholderia pseudomallei MSHR146
KEGG pathway bpsu00330
Organism: Burkholderia pseudomallei MSHR146 (Prokaryotes > Bacteria > Betaproteobacteria > Burkholderia)
Derived from the reference map by orthology, which does not show that the pathway is active here.
Class: Metabolism > Amino acid metabolism

## Arginine succinyltransferase pathway, arginine => glutamate (module M00879, complete in this genome)
1) L-Arginine => N2-Succinyl-L-arginine. Succinyl-CoA + L-Arginine <=> CoA + N2-Succinyl-L-arginine (R00832, EC 2.3.1.109). Catalysed by arginine N-succinyltransferase: aruF (BBN_1050), astA (BBN_1051).
2) N2-Succinyl-L-arginine => N2-Succinyl-L-ornithine. N2-Succinyl-L-arginine + 2 H2O <=> N2-Succinyl-L-ornithine + CO2 + 2 Ammonia (R04189, EC 3.5.3.23). Catalysed by succinylarginine dihydrolase: astB (BBN_1053).
3) N2-Succinyl-L-ornithine => N-Succinyl-L-glutamate 5-semialdehyde. N2-Succinyl-L-ornithine + 2-Oxoglutarate <=> N-Succinyl-L-glutamate 5-semialdehyde + L-Glutamate (R04217, EC 2.6.1.81). Catalysed by succinylornithine aminotransferase: astC (BBN_1049).
4) N-Succinyl-L-glutamate 5-semialdehyde => N-Succinyl-L-glutamate. N-Succinyl-L-glutamate 5-semialdehyde + NAD+ + H2O <=> N-Succinyl-L-glutamate + NADH + H+ (R05049, EC 1.2.1.71). Catalysed by succinylglutamic semialdehyde dehydrogenase: astD (BBN_1052).
5) N-Succinyl-L-glutamate => L-Glutamate. N-Succinyl-L-glutamate + H2O <=> L-Glutamate + Succinate (R00411, EC 3.5.1.96). Catalysed by succinylglutamate desuccinylase: astE (BBN_1054).

## Proline biosynthesis, glutamate => proline (module M00015, complete in this genome)
1) L-Glutamate => L-Glutamyl 5-phosphate. ATP + L-Glutamate <=> ADP + L-Glutamyl 5-phosphate (R00239, EC 2.7.2.11). Catalysed by glutamate 5-kinase: proB (BBN_430).
2) L-Glutamyl 5-phosphate => L-Glutamate 5-semialdehyde. L-Glutamate 5-semialdehyde + Orthophosphate + NADP+ <=> L-Glutamyl 5-phosphate + NADPH + H+ (R03313, EC 1.2.1.41). Catalysed by glutamate-5-semialdehyde dehydrogenase: proA (BBN_498).
3) L-Glutamate 5-semialdehyde <=> (S)-1-Pyrroline-5-carboxylate. L-Glutamate 5-semialdehyde <=> (S)-1-Pyrroline-5-carboxylate + H2O (R03314). Non-enzymatic.
4) (S)-1-Pyrroline-5-carboxylate <=> L-Proline. L-Proline + NADP+ <=> (S)-1-Pyrroline-5-carboxylate + NADPH + H+ (R01251, EC 1.5.1.2). Catalysed by pyrroline-5-carboxylate reductase: proC (BBN_590).

## Proline degradation, proline => glutamate (module M00970, complete in this genome)
1) L-Proline => (S)-1-Pyrroline-5-carboxylate. L-Proline + Quinone <=> (S)-1-Pyrroline-5-carboxylate + Hydroquinone (R01253, EC 1.5.5.2). Catalysed by RHH-type transcriptional regulator, proline utilization regulon repressor / proline dehydrogenase / delta 1-pyrroline-5-carboxylate dehydrogenase: BBN_34.
2) (S)-1-Pyrroline-5-carboxylate <=> L-Glutamate 5-semialdehyde. L-Glutamate 5-semialdehyde <=> (S)-1-Pyrroline-5-carboxylate + H2O (R03314). Non-enzymatic.
3) L-Glutamate 5-semialdehyde => L-Glutamate. L-Glutamate 5-semialdehyde + NADP+ + H2O <=> L-Glutamate + NADPH + H+ (R13148, EC 1.2.1.88). Catalysed by RHH-type transcriptional regulator, proline utilization regulon repressor / proline dehydrogenase / delta 1-pyrroline-5-carboxylate dehydrogenase: BBN_34.

## Polyamine biosynthesis, arginine => agmatine => putrescine => spermidine (module M00133, partly present)
1) L-Arginine => Agmatine. L-Arginine <=> Agmatine + CO2 (R00566, EC 4.1.1.19). Catalysed by arginine decarboxylase: BBN_2567.
2) Agmatine => Putrescine. Agmatine + H2O <=> Putrescine + Urea (R01157, EC 3.5.3.11). Catalysed by agmatinase: speB (BBN_3875).
3) New starting compound: S-Adenosyl-L-methionine => S-Adenosylmethioninamine. Reaction R00178. No gene is listed for this step.
4) S-Adenosylmethioninamine + Putrescine => Spermidine. S-Adenosylmethioninamine + Putrescine <=> 5'-Methylthioadenosine + Spermidine (R01920, EC 2.5.1.16). Catalysed by spermidine synthase: BBN_479, BBN_4577.

## GABA biosynthesis, prokaryotes, putrescine => GABA (module M00136, partly present)
1) Putrescine => gamma-L-Glutamylputrescine. Reaction R07414. No gene is listed for this step.
2) gamma-L-Glutamylputrescine => gamma-Glutamyl-gamma-aminobutyraldehyde. gamma-L-Glutamylputrescine + H2O + Oxygen <=> gamma-Glutamyl-gamma-aminobutyraldehyde + Ammonia + Hydrogen peroxide (R07415, EC 1.4.3.-). Catalysed by gamma-glutamylputrescine oxidase: BBN_3863, BBN_4916.
3) gamma-Glutamyl-gamma-aminobutyraldehyde => 4-(L-gamma-Glutamylamino)butanoate. gamma-Glutamyl-gamma-aminobutyraldehyde + NAD+ + H2O <=> 4-(L-gamma-Glutamylamino)butanoate + NADH + H+ (R07417, EC 1.2.1.99). Catalysed by 4-(gamma-glutamylamino)butanal dehydrogenase: BBN_3874. Alternatively: gamma-Glutamyl-gamma-aminobutyraldehyde + NADP+ + H2O <=> 4-(L-gamma-Glutamylamino)butanoate + NADPH + H+ (R07418, EC 1.2.1.99). Catalysed by 4-(gamma-glutamylamino)butanal dehydrogenase: BBN_3874.
4) 4-(L-gamma-Glutamylamino)butanoate => 4-Aminobutanoate. Reaction R07419. No gene is listed for this step.

## Further reactions
N4-Acetylaminobutanal => 4-Acetamidobutanoate. N4-Acetylaminobutanal + NAD+ + H2O <=> 4-Acetamidobutanoate + NADH + H+ (R05050, EC 1.2.1.3). Catalysed by aldehyde dehydrogenase (NAD+): BBN_1545, BBN_2551.
(S)-1-Pyrroline-5-carboxylate <=> L-Proline. L-Proline + NAD+ <=> (S)-1-Pyrroline-5-carboxylate + NADH + H+ (R01248, EC 1.5.1.2). Catalysed by pyrroline-5-carboxylate reductase: proC.
4-Guanidinobutanamide => 4-Guanidinobutanoate. 4-Guanidinobutanamide + H2O <=> 4-Guanidinobutanoate + Ammonia (R03180, EC 3.5.1.4). Catalysed by amidase: BBN_2402, BBN_5808, BBN_4370, BBN_5110, BBN_133.
4-Guanidinobutanoate <=> 4-Aminobutanoate. 4-Guanidinobutanoate + H2O <=> 4-Aminobutanoate + Urea (R01990, EC 3.5.3.7). Catalysed by guanidinobutyrase: speB (BBN_5036).
N-Carbamoylputrescine => Putrescine. N-Carbamoylputrescine + H2O <=> Putrescine + CO2 + Ammonia (R01152, EC 3.5.1.53). Catalysed by N-carbamoylputrescine amidase: aguB (BBN_3414).
4-Aminobutyraldehyde => 4-Aminobutanoate. 4-Aminobutyraldehyde + NADP+ + H2O <=> 4-Aminobutanoate + NADPH + H+ (R01986, EC 1.2.1.3). Catalysed by aldehyde dehydrogenase (NAD+): BBN_1545, BBN_2551.
4-Aminobutyraldehyde => 4-Aminobutanoate. 4-Aminobutyraldehyde + NAD+ + H2O <=> 4-Aminobutanoate + NADH + H+ (R02549, EC 1.2.1.19, 1.2.1.3). Catalysed by aldehyde dehydrogenase (NAD+): BBN_1545, BBN_2551; aminobutyraldehyde dehydrogenase: prr (BBN_3702).
Putrescine => N-Acetylputrescine. Acetyl-CoA + Putrescine <=> CoA + N-Acetylputrescine (R01154, EC 2.3.1.57). Catalysed by diamine N-acetyltransferase: speG (BBN_3428).
Putrescine => 4-Aminobutyraldehyde. Putrescine + Pyruvate <=> 4-Aminobutyraldehyde + L-Alanine (R08714, EC 2.6.1.113). Catalysed by putrescine---pyruvate transaminase: BBN_1103, BBN_3870, BBN_3703, BBN_4328.
Carboxyspermidine => Spermidine. Carboxyspermidine <=> Spermidine + CO2 (R09081, EC 4.1.1.96). Catalysed by carboxynorspermidine decarboxylase: BBN_4898.
Creatinine => N-Methylhydantoin. Creatinine + H2O <=> N-Methylhydantoin + Ammonia (R02922, EC 3.5.4.21). Catalysed by cytosine/creatinine deaminase: BBN_4211.
L-Glutamate 5-semialdehyde => L-Glutamate. L-Glutamate 5-semialdehyde + NAD+ + H2O <=> L-Glutamate + NADH + H+ (R00245, EC 1.2.1.88). Catalysed by RHH-type transcriptional regulator, proline utilization regulon repressor / proline dehydrogenase / delta 1-pyrroline-5-carboxylate dehydrogenase: BBN_34.
(S)-1-Pyrroline-5-carboxylate => L-Glutamate. (S)-1-Pyrroline-5-carboxylate + NAD+ + 2 H2O <=> L-Glutamate + NADH + H+ (R00707, EC 1.2.1.88). Catalysed by RHH-type transcriptional regulator, proline utilization regulon repressor / proline dehydrogenase / delta 1-pyrroline-5-carboxylate dehydrogenase: BBN_34.
L-1-Pyrroline-3-hydroxy-5-carboxylate => Hydroxyproline. Hydroxyproline + NAD+ <=> L-1-Pyrroline-3-hydroxy-5-carboxylate + NADH + H+ (R03291, EC 1.5.1.2). Catalysed by pyrroline-5-carboxylate reductase: proC.
L-1-Pyrroline-3-hydroxy-5-carboxylate => Hydroxyproline. Hydroxyproline + NADP+ <=> L-1-Pyrroline-3-hydroxy-5-carboxylate + NADPH + H+ (R03293, EC 1.5.1.2). Catalysed by pyrroline-5-carboxylate reductase: proC.
L-4-Hydroxyglutamate semialdehyde => L-erythro-4-Hydroxyglutamate. L-erythro-4-Hydroxyglutamate + NADH + H+ <=> L-4-Hydroxyglutamate semialdehyde + NAD+ + H2O (R05051, EC 1.2.1.88). Catalysed by RHH-type transcriptional regulator, proline utilization regulon repressor / proline dehydrogenase / delta 1-pyrroline-5-carboxylate dehydrogenase: BBN_34.
L-erythro-4-Hydroxyglutamate => (4R)-4-Hydroxy-2-oxoglutarate. D-Aspartate + (4R)-4-Hydroxy-2-oxoglutarate <=> Oxaloacetate + L-erythro-4-Hydroxyglutamate (R05053, EC 2.6.1.21). Catalysed by D-alanine transaminase: BBN_3123.
L-1-Pyrroline-3-hydroxy-5-carboxylate => L-erythro-4-Hydroxyglutamate. L-1-Pyrroline-3-hydroxy-5-carboxylate + NAD+ + 2 H2O <=> L-erythro-4-Hydroxyglutamate + NADH + H+ (R04444, EC 1.2.1.88). Catalysed by RHH-type transcriptional regulator, proline utilization regulon repressor / proline dehydrogenase / delta 1-pyrroline-5-carboxylate dehydrogenase: BBN_34.
L-1-Pyrroline-3-hydroxy-5-carboxylate => L-erythro-4-Hydroxyglutamate. L-1-Pyrroline-3-hydroxy-5-carboxylate + NADP+ + 2 H2O <=> L-erythro-4-Hydroxyglutamate + NADPH + H+ (R04445, EC 1.2.1.88). Catalysed by RHH-type transcriptional regulator, proline utilization regulon repressor / proline dehydrogenase / delta 1-pyrroline-5-carboxylate dehydrogenase: BBN_34.
1-Pyrroline-2-carboxylate => L-Proline. L-Proline + NAD+ <=> 1-Pyrroline-2-carboxylate + NADH + H+ (R01246, EC 1.5.1.1). Catalysed by 1-piperideine-2-carboxylate/1-pyrroline-2-carboxylate reductase [NAD(P)H]: BBN_4400.
1-Pyrroline-2-carboxylate => L-Proline. L-Proline + NADP+ <=> 1-Pyrroline-2-carboxylate + NADPH + H+ (R01249, EC 1.5.1.1). Catalysed by 1-piperideine-2-carboxylate/1-pyrroline-2-carboxylate reductase [NAD(P)H]: BBN_4400.
Peptide => L-Proline. Peptide + H2O <=> L-Proline + Peptide (R00135, EC 3.4.11.5). Catalysed by proline iminopeptidase: pip (BBN_3583).
Carboxynorspermidine => Norspermidine. Carboxynorspermidine <=> Norspermidine + CO2 (R09082, EC 4.1.1.96). Catalysed by carboxynorspermidine decarboxylase: BBN_4898.

## Modules complete in this genome
Proline biosynthesis, glutamate => proline (M00015)
Arginine succinyltransferase pathway, arginine => glutamate (M00879)
Proline degradation, proline => glutamate (M00970)
